One subsystem of KBase model GCF_001518815.1, a genome-scale metabolic model of Pseudomonas oryzihabitans: 37 reactions and 28 genes.
The model file names no subsystems; reactions are grouped by the subsystem or pathway that their identifiers have in BiGG, VMH, KEGG or MetaCyc, so a group may be only a fragment of its pathway.

1. Butyryl-[acyl-carrier protein]:malonyl-CoA C-acyltransferase(decarboxylating, oxoacyl- and enoyl-reducing and thioester-hydrolysing), EC 1.3.1.10
   NADPH + 2 H+ + But-2-enoyl-[acyl-carrier protein] => NADP + Butyryl-ACP  (cytosol)
   Genes: APT59_RS18690
   KEGG R04430

2. butyryl-[acyl-carrier protein]:malonyl-[acyl-carrier-protein] C-acyltransferase (decarboxylating), EC 2.3.1.179, 2.3.1.180, 2.3.1.41
   Butyryl-ACP + Malonyl-acyl-carrierprotein- => CO2 + 3-Oxohexanoyl-[acp] + ACP  (cytosol)
   Genes: (APT59_RS08215 and APT59_RS15830) or APT59_RS15315
   KEGG R04952

3. (3R)-3-Hydroxyhexanoyl-[acyl-carrier-protein]:NADP+ oxidoreductase, EC 1.1.1.100, 2.3.1.85, 2.3.1.86
   NADP + D-3-Hydroxyhexanoyl-[acp] <=> NADPH + 3-Oxohexanoyl-[acp]  (cytosol)
   Genes: APT59_RS18735 and APT59_RS00010 and APT59_RS09335 and APT59_RS15365 and APT59_RS12115 and APT59_RS12350 and APT59_RS07395 and APT59_RS14905 and APT59_RS15840 and APT59_RS10725 and APT59_RS00450
   KEGG R04953

4. [Acyl-carrier-protein] acetyltransferase
   CoA + H+ + hexadecanoyl-acp <=> Palmitoyl-CoA + ACP  (cytosol)
   Genes: APT59_RS15845 and APT59_RS12050

5. Malonyl-CoA:[acyl-carrier-protein] S-malonyltransferase, EC 2.3.1.39, 2.3.1.85, 2.3.1.86
   H+ + Malonyl-CoA + ACP <=> CoA + Malonyl-acyl-carrierprotein-  (cytosol)
   Genes: APT59_RS15845 and APT59_RS12050
   KEGG R01626

6. hexanoyl-[acyl-carrier protein]:malonyl-[acyl-carrier-protein] C-acyltransferase (decarboxylating), EC 2.3.1.179, 2.3.1.180, 2.3.1.41
   H+ + Hexanoyl-ACP + Malonyl-acyl-carrierprotein- => CO2 + 3-oxooctanoyl-acp + ACP  (cytosol)
   Genes: (APT59_RS08215 and APT59_RS15830) or APT59_RS15315
   KEGG R04957

7. (3R)-3-Hydroxyoctanoyl-[acyl-carrier-protein]:NADP+ oxidoreductase, EC 1.1.1.100, 2.3.1.85, 2.3.1.86
   NADP + (R)-3-Hydroxyoctanoyl-[acyl-carrier protein] <=> NADPH + H+ + 3-oxooctanoyl-acp  (cytosol)
   Genes: APT59_RS18735 and APT59_RS09335 and APT59_RS15365 and APT59_RS12115 and APT59_RS07395 and APT59_RS12350 and APT59_RS14905 and APT59_RS15840 and APT59_RS00010 and APT59_RS10725 and APT59_RS00450
   KEGG R04536

8. acetyl-CoA:[acyl-carrier-protein] S-acetyltransferase, EC 2.3.1.179, 2.3.1.180, 2.3.1.38
   Acetyl-CoA + ACP <=> CoA + Acetyl-ACP  (cytosol)
   Genes: APT59_RS08215 and APT59_RS15830
   KEGG R01624

9. Acyl-[acyl-carrier-protein]:malonyl-[acyl-carrier-protein] C-acyltransferase (decarboxylating), EC 2.3.1.179, 2.3.1.180, 2.3.1.41
   Malonyl-acyl-carrierprotein- + Acetyl-ACP => CO2 + Acetoacetyl-ACP + ACP  (cytosol)
   Genes: (APT59_RS08215 and APT59_RS15830) or APT59_RS15315
   KEGG R04355

10. (3R)-3-Hydroxybutanoyl-[acyl-carrier protein]:NADP+ oxidoreductase, EC 1.1.1.100, 2.3.1.85, 2.3.1.86
   NADP + (R)-3-Hydroxybutanoyl-[acyl-carrier protein] <=> NADPH + Acetoacetyl-ACP  (cytosol)
   Genes: APT59_RS18735 and APT59_RS09335 and APT59_RS15365 and APT59_RS12115 and APT59_RS07395 and APT59_RS12350 and APT59_RS14905 and APT59_RS15840 and APT59_RS00010 and APT59_RS10725 and APT59_RS00450
   KEGG R04533

11. fatty-acyl-ACP synthase (n-C14:0ACP), mitochondrial
   H2O + 2 NADP + CO2 + Myristoyl-ACP + ACP => 2 NADPH + 2 H+ + Dodecanoyl-ACP + Malonyl-acyl-carrierprotein-  (cytosol)

12. dodecanoyl-[acyl-carrier-protein]:malonyl-[acyl-carrier-protein] C-acyltransferase (decarboxylating), EC 2.3.1.179, 2.3.1.180, 2.3.1.41
   Dodecanoyl-ACP + Malonyl-acyl-carrierprotein- => CO2 + 3-oxotetradecanoyl-acp + ACP  (cytosol)
   Genes: (APT59_RS08215 and APT59_RS15830) or APT59_RS15315
   KEGG R04726

13. (3R)-3-Hydroxytetradecanoyl-[acyl-carrier-protein]:NADP+ oxidoreductase, EC 1.1.1.100, 2.3.1.85, 2.3.1.86
   NADP + HMA <=> NADPH + 3-oxotetradecanoyl-acp  (cytosol)
   Genes: APT59_RS18735 and APT59_RS09335 and APT59_RS15365 and APT59_RS12115 and APT59_RS07395 and APT59_RS12350 and APT59_RS14905 and APT59_RS15840 and APT59_RS00010 and APT59_RS10725 and APT59_RS00450
   KEGG R04566

14. Decanoyl-[acyl-carrier protein]:malonyl-[acyl-carrier-protein] C-acyltransferase (decarboxylating), EC 2.3.1.179, 2.3.1.180, 2.3.1.41
   Decanoyl-ACP + Malonyl-acyl-carrierprotein- => CO2 + 3-oxododecanoyl-acp + ACP  (cytosol)
   Genes: (APT59_RS08215 and APT59_RS15830) or APT59_RS15315
   KEGG R04963

15. (3R)-3-Hydroxydodecanoyl-[acyl-carrier-protein]:NADP+ oxidoreductase, EC 1.1.1.100, 2.3.1.85, 2.3.1.86
   NADP + D-3-Hydroxydodecanoyl-[acp] <=> NADPH + 3-oxododecanoyl-acp  (cytosol)
   Genes: APT59_RS18735 and APT59_RS09335 and APT59_RS15365 and APT59_RS12115 and APT59_RS12350 and APT59_RS07395 and APT59_RS14905 and APT59_RS15840 and APT59_RS00010 and APT59_RS10725 and APT59_RS00450
   KEGG R04964

16. Tetradecanoyl-[acyl-carrier protein]:malonyl-[acyl-carrier-protein] C-acyltransferase (decarboxylating), EC 2.3.1.179, 2.3.1.180, 2.3.1.41
   Myristoyl-ACP + Malonyl-acyl-carrierprotein- => CO2 + 3-oxohexadecanoyl-acp + ACP  (cytosol)
   Genes: (APT59_RS08215 and APT59_RS15830) or APT59_RS15315
   KEGG R04968

17. (3R)-3-Hydroxypalmitoyl-[acyl-carrier-protein]:NADP+ oxidoreductase, EC 1.1.1.100, 2.3.1.85, 2.3.1.86
   NADP + R-3-hydroxypalmitoyl-acyl-carrierprotein- <=> NADPH + 3-oxohexadecanoyl-acp  (cytosol)
   Genes: APT59_RS18735 and APT59_RS09335 and APT59_RS15365 and APT59_RS12115 and APT59_RS07395 and APT59_RS12350 and APT59_RS14905 and APT59_RS15840 and APT59_RS00010 and APT59_RS10725 and APT59_RS00450
   KEGG R04543

18. Octanoyl-[acyl-carrier protein]:malonyl-[acyl-carrier-protein] C-acyltransferase (decarboxylating), EC 2.3.1.179, 2.3.1.180, 2.3.1.41
   Octanoyl-ACP + Malonyl-acyl-carrierprotein- => CO2 + 3-oxodecanoyl-acp + ACP  (cytosol)
   Genes: (APT59_RS08215 and APT59_RS15830) or APT59_RS15315
   KEGG R04960

19. (3R)-3-Hydroxydecanoyl-[acyl-carrier-protein]:NADP+ oxidoreductase, EC 1.1.1.100, 2.3.1.85, 2.3.1.86
   NADP + (R)-3-Hydroxydecanoyl-[acyl-carrier protein] <=> NADPH + H+ + 3-oxodecanoyl-acp  (cytosol)
   Genes: APT59_RS18735 and APT59_RS09335 and APT59_RS15365 and APT59_RS12115 and APT59_RS12350 and APT59_RS07395 and APT59_RS14905 and APT59_RS15840 and APT59_RS00010 and APT59_RS10725 and APT59_RS00450
   KEGG R04534

20. biotin-carboxyl-carrier-protein:carbon-dioxide ligase (ADP-forming), EC 6.3.4.14
   ATP + H2CO3 + Holo-[carboxylase] <=> ADP + Phosphate + H+ + Carboxybiotin-carboxyl-carrier protein  (cytosol)
   Genes: APT59_RS02940 and APT59_RS02935 and APT59_RS10820
   KEGG R04385

21. Dodecanoyl-[acyl-carrier protein]:malonyl-CoA C-acyltransferase(decarboxylating, oxoacyl- and enoyl-reducing), EC 1.3.1.9, 2.3.1.86
   NADH + 2 H+ + (2E)-Dodecenoyl-[acp] => NAD + Dodecanoyl-ACP  (cytosol)
   Genes: APT59_RS10940
   KEGG R04724

22. Tetradecanoyl-[acyl-carrier protein]:malonyl-CoA C-acyltransferase(decarboxylating, oxoacyl- and enoyl-reducing and thioester-hydrolysing), EC 1.3.1.10, 2.3.1.85
   NADPH + 2 H+ + (2E)-Tetradecenoyl-[acp] => NADP + Myristoyl-ACP  (cytosol)
   Genes: APT59_RS18690
   KEGG R04967

23. Decanoyl-[acyl-carrier protein]:malonyl-CoA C-acyltransferase(decarboxylating, oxoacyl- and enoyl-reducing), EC 1.3.1.9, 2.3.1.86
   NADH + 2 H+ + (2E)-Decenoyl-[acp] => NAD + Decanoyl-ACP  (cytosol)
   Genes: APT59_RS10940
   KEGG R04961

24. Decanoyl-[acyl-carrier protein]:malonyl-CoA C-acyltransferase(decarboxylating, oxoacyl- and enoyl-reducing and thioester-hydrolysing), EC 1.3.1.10, 2.3.1.85
   NADPH + 2 H+ + (2E)-Decenoyl-[acp] => NADP + Decanoyl-ACP  (cytosol)
   Genes: APT59_RS18690
   KEGG R04962

25. Butyryl-[acyl-carrier protein]:malonyl-CoA C-acyltransferase(decarboxylating, oxoacyl- and enoyl-reducing), EC 1.3.1.9, 2.3.1.86
   NADH + 2 H+ + But-2-enoyl-[acyl-carrier protein] => NAD + Butyryl-ACP  (cytosol)
   Genes: APT59_RS10940
   KEGG R04429

26. rxn07579, EC 1.3.1.-, 1.3.1.9
   NADH + H+ + (2E)-Octadecenoyl-[acp] <=> NAD + Stearoyl-[acyl-carrier protein]  (cytosol)
   Genes: APT59_RS10940
   KEGG R07765

27. fatty-acid--CoA ligase (hexadecenoate), peroxisomal
   ATP + CoA + hexadecenoate => PPi + AMP + Hexadecenoyl-CoA  (cytosol)
   Genes: APT59_RS16665 and APT59_RS08675 and APT59_RS13250 and APT59_RS13245 and APT59_RS00425 and APT59_RS01010

28. Hexanoyl-[acyl-carrier protein]:oxoacyl- and enoyl-reducing and thioester-hydrolysing), EC 1.3.1.10, 1.3.1.39, 2.3.1.85
   NADPH + H+ + (2E)-Hexenoyl-[acp] => NADP + Hexanoyl-ACP  (cytosol)
   Genes: APT59_RS18690
   KEGG R04956

29. Octanoyl-[acyl-carrier protein]:malonyl-CoA C-acyltransferase(decarboxylating, oxoacyl- and enoyl-reducing), EC 1.3.1.9, 2.3.1.86
   NADH + H+ + (2E)-Octenoyl-[acp] => NAD + Octanoyl-ACP  (cytosol)
   Genes: APT59_RS10940
   KEGG R04958

30. Palmitate:CoA ligase (AMP-forming), EC 6.2.1.3
   ATP + CoA + Palmitate => PPi + AMP + H+ + Palmitoyl-CoA  (cytosol)
   Genes: APT59_RS16665 and APT59_RS08675 and APT59_RS13250 and APT59_RS13245 and APT59_RS00425 and APT59_RS01010
   KEGG R01280

31. Hexadecanoyl-[acyl-carrier protein:malonyl-CoA C-acyltransferase(decarboxylating, oxoacyl- and enoyl-reducing and thioester-hydrolysing), EC 1.3.1.10, 2.3.1.85
   NADPH + H+ + (2E)-Hexadecenoyl-[acp] => NADP + hexadecanoyl-acp  (cytosol)
   Genes: APT59_RS18690
   KEGG R04970

32. Acetyl-CoA:carbon-dioxide ligase (ADP-forming), EC 6.4.1.2
   ATP + Acetyl-CoA + H2CO3 <=> ADP + Phosphate + H+ + Malonyl-CoA  (cytosol)
   Genes: APT59_RS10815
   KEGG R00742

33. Dodecanoyl-[acyl-carrier protein]: malonyl-CoA C-acyltransferase(decarboxylating, oxoacyl- and enoyl-reducing and thioester-hydrolysing), EC 1.3.1.10, 1.3.1.39, 2.3.1.85
   NADPH + 2 H+ + (2E)-Dodecenoyl-[acp] => NADP + Dodecanoyl-ACP  (cytosol)
   Genes: APT59_RS18690
   KEGG R04725

34. Hexadecanoyl-[acyl-carrier protein]:malonyl-CoA C-acyltransferase(decarboxylating, oxoacyl- and enoyl-reducing), EC 1.3.1.9, 2.3.1.86
   NADH + H+ + (2E)-Hexadecenoyl-[acp] => NAD + hexadecanoyl-acp  (cytosol)
   Genes: APT59_RS10940
   KEGG R04969

35. Tetradecanoyl-[acyl-carrier protein]:malonyl-CoA C-acyltransferase(decarboxylating, oxoacyl- and enoyl-reducing), EC 1.3.1.9, 2.3.1.86
   NADH + 2 H+ + (2E)-Tetradecenoyl-[acp] => NAD + Myristoyl-ACP  (cytosol)
   Genes: APT59_RS10940
   KEGG R04966

36. Octanoyl-[acyl-carrier protein]:malonyl-CoA C-acyltransferase(decarboxylating, oxoacyl- and enoyl-reducing and thioester-hydrolysing), EC 1.3.1.10, 1.3.1.39, 2.3.1.85
   NADPH + H+ + (2E)-Octenoyl-[acp] => NADP + Octanoyl-ACP  (cytosol)
   Genes: APT59_RS18690
   KEGG R04959

37. Hexanoyl-[acyl-carrier protein]:malonyl-CoA C-acyltransferase(decarboxylating, oxoacyl- and enoyl-reducing), EC 1.3.1.9, 2.3.1.86
   NADH + H+ + (2E)-Hexenoyl-[acp] => NAD + Hexanoyl-ACP  (cytosol)
   Genes: APT59_RS10940
   KEGG R04955

Genes: APT59_RS18690, APT59_RS08215, APT59_RS15830, APT59_RS15315, APT59_RS02940, APT59_RS02935, APT59_RS10820, APT59_RS10940, APT59_RS15845, APT59_RS12050, APT59_RS18735, APT59_RS09335, APT59_RS15365, APT59_RS12115, APT59_RS07395, APT59_RS12350, APT59_RS14905, APT59_RS15840, APT59_RS00010, APT59_RS10725, APT59_RS00450, APT59_RS16665, APT59_RS08675, APT59_RS13250, APT59_RS13245, APT59_RS00425, APT59_RS01010, APT59_RS10815

Subsystem: Fatty acid biosynthesis